One subsystem of Lactobacillus oris PB013-T2-3 (Tjmoutinho/Lactobacillus), a genome-scale metabolic model of Limosilactobacillus oris: 14 reactions and 9 genes.
The model file names no subsystems; reactions are grouped by the subsystem or pathway that their identifiers have in BiGG, VMH, KEGG or MetaCyc, so a group may be only a fragment of its pathway.

reaction | equation | compartment | EC | gene rule | PMID
UDPglucose 4-epimerase | UDP-glucose ⇌ UDP-galactose | cytosol | 5.1.3.2 | 908339_._3_._peg_._1078 | -
UDP-D-galactopyranose furanomutase | UDP-galactose ⇌ UDP-D-galacto-1,4-furanose | cytosol | 5.4.99.9 | 908339_._3_._peg_._1172 | -
UTP:alpha-D-galactose-1-phosphate uridylyltransferase | UTP + D-Galactose 1-phosphate ⇌ PPi + UDP-galactose | cytosol | 2.7.7.10 | 908339_._3_._peg_._42 | -
D-Galactose 6-phosphate ketol-isomerase | 6-Phospho-D-galactose ⇌ D-Tagatose 6-phosphate | cytosol | 5.3.1.26 | 908339_._3_._peg_._215 | -
UTP:D-Tagatose 6-phosphate 1-phosphotransferase | UTP + D-Tagatose 6-phosphate ⇌ UDP + H+ + D-Tagatose 1,6-biphosphate | cytosol | 2.7.1.11 | 908339_._3_._peg_._1796 or 908339_._3_._peg_._332 | -
CTP:D-Tagatose 6-phosphate 1-phosphotransferase | CTP + D-Tagatose 6-phosphate ⇌ H+ + CDP + D-Tagatose 1,6-biphosphate | cytosol | 2.7.1.11 | 908339_._3_._peg_._1796 or 908339_._3_._peg_._332 | -
ATP:D-tagatose-6-phosphate 1-phosphotransferase | ATP + D-Tagatose 6-phosphate ⇌ ADP + H+ + D-Tagatose 1,6-biphosphate | cytosol | 2.7.1.11, 2.7.1.144, 2.7.1.56 | (908339_._3_._peg_._1796 or 908339_._3_._peg_._332) or 908339_._3_._peg_._43 | -
ITP:D-Tagatose 6-phosphate 1-phosphotransferase | ITP + D-Tagatose 6-phosphate ⇌ H+ + IDP + D-Tagatose 1,6-biphosphate | cytosol | 2.7.1.11 | 908339_._3_._peg_._1796 or 908339_._3_._peg_._332 | -
a-galactosidase (stachyose) | H2O + Stachyose → Galactose + Melitose | cytosol | 3.2.1.22 | 908339_._3_._peg_._619 | -
melibiose galactohydrolase | H2O + Melibiose ⇌ D-Glucose + Galactose | cytosol | 3.2.1.22 | 908339_._3_._peg_._619 | -
ATP:D-galactose 1-phosphotransferase | ATP + Galactose ⇌ ADP + H+ + D-Galactose 1-phosphate | cytosol | 2.7.1.6 | 908339_._3_._peg_._43 | -
Raffinose galactohydrolase | H2O + Melitose → Sucrose + Galactose | cytosol | 3.2.1.22 | 908339_._3_._peg_._619 | -
sucrose glucohydrolase | H2O + Sucrose → D-Glucose + D-Fructose | cytosol | 3.2.1.10, 3.2.1.20, 3.2.1.48 | 908339_._3_._peg_._518 | -
rxn03838 | H2O + Manninotriose → Galactose + Melibiose | cytosol | 3.2.1.22 | 908339_._3_._peg_._619 | -

Genes: 908339_._3_._peg_._1796, 908339_._3_._peg_._332, 908339_._3_._peg_._43, 908339_._3_._peg_._1078, 908339_._3_._peg_._518, 908339_._3_._peg_._1172, 908339_._3_._peg_._215, 908339_._3_._peg_._619, 908339_._3_._peg_._42

Subsystem: Galactose metabolism